Lactobacillus hilgardii DSM 20176 = ATCC 8290 (Tjmoutinho/Lactobacillus): Fructose and mannose metabolism
Organism: Lentilactobacillus hilgardii DSM 20176 = ATCC 8290
5 reactions and 7 genes.
The model file names no subsystems; reactions are grouped by the subsystem or pathway that their identifiers have in BiGG, VMH, KEGG or MetaCyc, so a group may be only a fragment of its pathway.

reaction | equation | compartment | EC | gene rule | PMID
ATP:D-glyceraldehyde 3-phosphotransferase | ATP + D-Glyceraldehyde <=> ADP + H+ + Glyceraldehyde3-phosphate | cytosol | 2.7.1.28 | 1423757_._3_._peg_._1227 | -
D-Glucitol:NAD+ 2-oxidoreductase | NAD + Sorbitol <=> NADH + H+ + D-Fructose | cytosol | 1.1.1.124, 1.1.1.138, 1.1.1.14 | 1423757_._3_._peg_._568 | -
ATP:D-fructose 1-phosphotransferase | ATP + D-Fructose <=> ADP + H+ + D-fructose-1-phosphate | cytosol | 2.7.1.3 | 1423757_._3_._peg_._178 | -
ATP:D-fructose-1-phosphate 6-phosphotransferase | ATP + D-fructose-1-phosphate <=> ADP + H+ + D-fructose-1,6-bisphosphate | cytosol | 2.7.1.56 | 1423757_._3_._peg_._1104 | -
L-Rhamnulose-1-phosphate lactaldehyde-lyase | L-Rhamnulose 1-phosphate <=> Glycerone-phosphate + L-Lactaldehyde | cytosol | 4.1.2.19 | 1423757_._3_._peg_._342 or 1423757_._3_._peg_._922 or 1423757_._3_._peg_._923 | -